One subsystem of EMBL GEMs Staphylococcus hominis subsp hominis C80, a genome-scale metabolic model of Staphylococcus hominis subsp hominis C80: 3 reactions and 3 genes.
The model file names no subsystems; reactions are grouped by the subsystem or pathway that their identifiers have in BiGG, VMH, KEGG or MetaCyc, so a group may be only a fragment of its pathway.

- ATP + (R)-Glycerate => 3-Phospho-D-glycerate + ADP + H+ in the cytosol. Glycerate kinase (EC 2.7.1.31), encoded by EGX58_RS02575 [WP_002449068_1] or WP_002454900.1.
- Glyoxylate + H+ + NADH => Glycolate + NAD+ in the cytosol. Glycolate dehydrogenase (NAD) (EC 1.1.1.79), encoded by EGX58_RS08805 [WP_002455140_1].
- Glyoxylate + H+ + NADPH => Glycolate + NADP+ in the cytosol. Glycolate dehydrogenase (NADP) (EC 1.1.1.79), encoded by EGX58_RS08805 [WP_002455140_1].

Genes: EGX58_RS02575, WP_002454900.1, EGX58_RS08805

Subsystem: Glyoxylate Metabolism